glycolysis II (from fructose 6-phosphate) in an organism or community that the file does not name
Subsystem of output_orthofinder_from_LF82 (PaulineGHG/aucomana), a genome-scale metabolic model of an organism or community that the file does not name. It holds 11 reactions and 15 genes.

1. enolase (2PGADEHYDRAT-RXN)
   2-phospho-D-glycerate <-> H2O + phosphoenolpyruvate  (cytosol)
   Genes: EC042_2978

2. Pyruvate kinase II (PEPDEPHOS-RXN)
   H+ + phosphoenolpyruvate + ADP -> pyruvate + ATP  (cytosol)
   Genes: (EC042_2021) or (EC042_1843)

3. Phosphoenolpyruvate synthase (PEPSYNTH-RXN)
   H2O + ATP + pyruvate <-> 2 H+ + phosphate + phosphoenolpyruvate + AMP  (cytosol)
   Genes: EC042_1869

4. phosphoglycerate mutase gpmB (3PGAREARR-RXN)
   2-phospho-D-glycerate <-> 3-phospho-D-glycerate  (cytosol)
   Genes: EC042_4892

5. Phosphoglycerate kinase (PHOSGLYPHOS-RXN)
   3-phospho-D-glycerate + ATP <-> 3-phospho-D-glyceroyl phosphate + ADP  (cytosol)
   Genes: EC042_3135

6. glyceraldehyde-3-phosphate dehydrogenase c (GAPOXNPHOSPHN-RXN)
   D-glyceraldehyde 3-phosphate + phosphate + NAD+ <-> H+ + 3-phospho-D-glyceroyl phosphate + NADH  (cytosol)
   Genes: (EC042_1547) or (EC042_1945)

7. phosphoglycerate mutase gpmB (RXN-15513)
   2-phospho-D-glycerate <-> 3-phospho-D-glycerate  (cytosol)
   Genes: EC042_4892

8. 6-phosphofructokinase isozyme 2 (6PFRUCTPHOS-RXN)
   ATP + β-D-fructofuranose 6-phosphate -> H+ + ADP + β-D-fructose 1,6-bisphosphate  (cytosol)
   Genes: (EC042_1888) or (EC042_4290)

9. Fructose-bisphosphate aldolase (F16ALDOLASE-RXN)
   β-D-fructose 1,6-bisphosphate <-> glycerone phosphate + D-glyceraldehyde 3-phosphate  (cytosol)
   Genes: (EC042_3134) or (EC042_3768)

10. Triosephosphate isomerase (TRIOSEPISOMERIZATION-RXN)
   D-glyceraldehyde 3-phosphate <-> glycerone phosphate  (cytosol)
   Genes: EC042_4293

11. Fructose-1,6-bisphosphatase class II glpX (F16BDEPHOS-RXN)
   β-D-fructose 1,6-bisphosphate + H2O -> phosphate + β-D-fructofuranose 6-phosphate  (cytosol)
   Genes: (EC042_4710) or (EC042_4299)